PS_prokka_gapfilled_D-Glucose (NJPBioInfoProjects/bf768_final_project_psimiae_database): Transport, Mitochondrial
Organism: an organism or community that the file does not name
4 reactions and 2 genes.
The model file names no subsystems; reactions are grouped by the subsystem or pathway that their identifiers have in BiGG, VMH, KEGG or MetaCyc, so a group may be only a fragment of its pathway.

1. PHEt6, EC 2.A.3.1.-
   L-Phenylalanine [extracellular space] + H+ [extracellular space] ⇌ L-Phenylalanine [cytosol] + H+ [cytosol]
   Genes: FLODKKNE_04700 and FLODKKNE_04410

2. HISt2
   L-Histidine [extracellular space] + H+ [extracellular space] ⇌ L-Histidine [cytosol] + H+ [cytosol]

3. L-methionine reversible transport via proton symport
   L-Methionine [extracellular space] + H+ [extracellular space] ⇌ L-Methionine [cytosol] + H+ [cytosol]

4. L-asparagine transport in via proton symport
   H+ [extracellular space] + L-Asparagine [extracellular space] ⇌ L-Asparagine [cytosol] + H+ [cytosol]

Genes: FLODKKNE_04700, FLODKKNE_04410